Arginine and proline metabolism in Acinetobacter baumannii AB TG2022
Subsystem of AGORA2 Acinetobacter baumannii AB TG2022, a genome-scale metabolic model of Acinetobacter baumannii AB TG2022, version 2.01. It holds 25 reactions and 30 genes.

reaction | equation | compartment | EC | gene rule | PMID
trans-4-Hydroxy-L-proline 2-epimerase | trans-4-hydroxy-L-proline <-> cis-4-Hydroxy-D-proline | cytosol | 5.1.1.8 | B772_RS0119400 | -
cis-4-Hydroxy-D-proline:oxygen oxidoreductase (deaminating) | cis-4-Hydroxy-D-proline + O2 -> 1-Pyrroline-4-hydroxy-2-carboxylate + Hydrogen peroxide + proton | cytosol | 1.4.3.3 | B772_RS0119395 | -
1-Pyrroline-4-hydroxy-2-carboxylate aminohydrolase (decyclizing) | 1-Pyrroline-4-hydroxy-2-carboxylate + Water + proton <-> 2,5-Dioxopentanoate + Ammonium | cytosol | 3.5.4.22 | B772_RS0119415 | -
5-deoxyadenosine nuclosidase | 5-Deoxyadenosine + Water -> 5-deoxyribose + Adenine | cytosol | - | - | -
acetylglutamate kinase | N-acetyl-L-glutamate(2-) + ATP -> N-acetyl-L-gamma-glutamyl phosphate(3-) + ADP | cytosol | 2.7.2.8 | 1221275.3.3439_19_1.peg | -
acetylornithine transaminase | N(2)-acetyl-L-ornithine + 2-Oxoglutarate <-> 2-acetamido-5-oxopentanoate + L-glutamate | cytosol | 2.6.1.11 | 1221275.3.1230_7.peg | -
glutamate 5-kinase | ATP + L-glutamate -> ADP + L-Glutamate 5-phosphate | cytosol | 2.7.2.11 | 1221275.3.3100.peg | -
Glutamate-5-semialdehyde dehydrogenase, reversible | L-Glutamate 5-phosphate + proton + Nicotinamide adenine dinucleotide phosphate - reduced <-> L-Glutamate 5-semialdehyde + Nicotinamide adenine dinucleotide phosphate + hydrogenphosphate | cytosol | 1.2.1.41 | 1221275.3.1302.peg | -
Adenosylmethionine Decarboxylase | S-Adenosyl-L-methionine + proton -> S-Adenosylmethioninamine + Carbon dioxide | cytosol | 4.1.1.50 | - | -
allophanate hydrolase | Allophanate + Water + 3 proton -> 2 Carbon dioxide + 2 Ammonium | cytosol | 3.5.1.54 | B772_RS0113180 or (B772_RS0109850 and B772_RS0109850) | -
Arginine deiminase | L-arginine + Water -> L-citrulline + Ammonium | cytosol | 3.5.3.6 | - | -
Arginine succinyltransferase | L-arginine + Succinyl-CoA -> Coenzyme A + proton + N2-Succinyl-L-arginine | cytosol | 2.3.1.109 | B772_RS0108875 | -
Succinylarginine dihydrolase | 2 Water + 2 proton + N2-Succinyl-L-arginine -> Carbon dioxide + 2 Ammonium + N2-Succinyl-L-ornithine | cytosol | 2.6.1.69 | B772_RS0108865 | -
Carbamate kinase | ATP + Carbon dioxide + Ammonium <-> ADP + Carbamoyl phosphate + 2 proton | cytosol | 2.7.2.2 | - | -
L-Erythro-4-Hydroxyglutamate:2-Oxoglutarate Aminotransferase | 2-Oxoglutarate + erythro-4-hydroxy-L-glutamate(1-) -> 4-hydroxy-2-oxoglutarate(2-) + L-glutamate | cytosol | 2.6.1.1 | B772_RS0116300 or B772_RS0110575 or B772_RS0109565 or B772_RS0117675 or B772_RS0110325 | -
2-dehydro-3-deoxy-phosphogluconate aldolase | 4-hydroxy-2-oxoglutarate(2-) <-> glyoxylate + Pyruvate | cytosol | 4.1.2.14 | B772_RS0106870 and B772_RS0106870 | -
methylthioadenosine nucleosidase | 5-Methylthioadenosine + Water -> 5-Methylthio-D-ribose + Adenine | cytosol | 3.2.2.16 | B772_RS0117710 and B772_RS0117710 | -
ornithine transaminase | 2-Oxoglutarate + Ornithine -> L-Glutamate 5-semialdehyde + L-glutamate | cytosol | 2.6.1.13 | - | -
L-ProlineNADP+ 5-oxidoreductase | Nicotinamide adenine dinucleotide phosphate + L-proline <-> 1-Pyrroline-5-carboxylate + 2 proton + Nicotinamide adenine dinucleotide phosphate - reduced | cytosol | 1.5.1.2 | B772_RS0102475 or B772_RS0112595 | -
L-ProlineNAD+ 5-Oxidoreductase | Nicotinamide adenine dinucleotide + L-proline -> 1-Pyrroline-5-carboxylate + 2 proton + Nicotinamide adenine dinucleotide - reduced | cytosol | 1.5.1.2, 1.5.99.8 | B772_RS0112595 or B772_RS0102475 | -
Proline Dehydrogenase | Flavin adenine dinucleotide oxidized + L-proline -> 1-Pyrroline-5-carboxylate + Flavin adenine dinucleotide reduced + proton | cytosol | 1.5.-.-, 1.5.99.8 | B772_RS0102285 | -
Proline dehydrogenase (trans-4-Hydroxy-L-proline) | trans-4-hydroxy-L-proline + Flavin adenine dinucleotide oxidized <-> L-1-Pyrroline-3-hydroxy-5-carboxylate + Flavin adenine dinucleotide reduced + proton | cytosol | 1.5.99.8 | B772_RS0102285 | -
Succinylglutamic semialdehyde dehydrogenase | Water + Nicotinamide adenine dinucleotide + N2-Succinyl-L-glutamate 5-semialdehyde -> 2 proton + Nicotinamide adenine dinucleotide - reduced + N2-Succinyl-L-glutamate | cytosol | 1.2.1.71 | B772_RS0108870 | -
Succinylglutamate desuccinylase | Water + N2-Succinyl-L-glutamate -> L-glutamate + Succinate | cytosol | 3.5.1.96 | B772_RS0108860 | -
urease | Water + 2 proton + Urea -> Carbon dioxide + 2 Ammonium | cytosol | 3.5.1.5 | (B772_RS0109775 and B772_RS0109770 and B772_RS0109780) or (B772_RS0109760 and B772_RS0109785 and B772_RS0109755 and B772_RS0109765) | -

Genes: B772_RS0119415, B772_RS0119400, B772_RS0119395, 1221275.3.3439_19_1.peg, 1221275.3.1230_7.peg, B772_RS0113180, B772_RS0109850, B772_RS0108875, B772_RS0106870, B772_RS0116300, B772_RS0110575, B772_RS0109565, B772_RS0117675, B772_RS0110325, 1221275.3.1302.peg, 1221275.3.3100.peg, B772_RS0117710, B772_RS0102475, B772_RS0112595, B772_RS0102285, B772_RS0108865, B772_RS0108860, B772_RS0108870, B772_RS0109775, B772_RS0109770, B772_RS0109780, B772_RS0109760, B772_RS0109785, B772_RS0109755, B772_RS0109765